iAL1080 - Vreelandella boliviensis LC1 genome-scale metabolic model (liandut/iAL1080_ModelQCer): arsenic detoxification (mammals)
Organism: Vreelandella boliviensis LC1
1 reaction.
The model file names no subsystems; reactions are grouped by the subsystem or pathway that their identifiers have in BiGG, VMH, KEGG or MetaCyc, so a group may be only a fragment of its pathway.

Boundary reactions, extracellular space, leaves the system: Arsenite.